One subsystem of Leuconostoc_mesenteroides_subsp_cremoris_ATCC_19254 (opencobra/cobratoolbox), a genome-scale metabolic model of Leuconostoc mesenteroides: 4 reactions and 2 genes.

reaction | equation | compartment | EC | gene rule | PMID
dimethylallyltranstransferase | Dimethylallyl diphosphate + Isopentenyl diphosphate → Diphosphate + Geranyl diphosphate | cytosol | 2.5.1.1 | 586220.3.peg.446 | -
geranyltranstransferase | Isopentenyl diphosphate + Geranyl diphosphate → Diphosphate + Farnesyl diphosphate | cytosol | 2.5.1.10 | 586220.3.peg.446 | -
farnesyltranstransferase | Isopentenyl diphosphate + Farnesyl diphosphate → Diphosphate + 2-trans,6-trans,10-trans-geranylgeranyl diphosphate(3-) | cytosol | 2.5.1.29 | 586220.3.peg.1519 | -
(R)-Mevalonate:NADP+ oxidoreductase (CoA acylating) Biosynthesis of steroids EC:1.1.1.34 | 2 Nicotinamide adenine dinucleotide phosphate + Coenzyme A + (R)-mevalonate ⇌ 2 proton + 2 Nicotinamide adenine dinucleotide phosphate - reduced + Hydroxymethylglutaryl-CoA | cytosol | - | - | -

Genes: 586220.3.peg.446, 586220.3.peg.1519

Subsystem: Cholesterol metabolism